Starch and sucrose metabolism in Lactobacillus acetotolerans
Subsystem of Lactobacillus acetotolerans strain UBA4970 (Tjmoutinho/Lactobacillus), a genome-scale metabolic model of Lactobacillus acetotolerans. It holds 8 reactions and 9 genes.
The model file names no subsystems; reactions are grouped by the subsystem or pathway that their identifiers have in BiGG, VMH, KEGG or MetaCyc, so a group may be only a fragment of its pathway.

- Phosphate + TRHL <-> D-Glucose + beta-D-Glucose 1-phosphate in the cytosol. alpha,alpha-Trehalose:orthophosphate beta-D-glucosyltransferase (EC 2.4.1.64), encoded by (1600_._13_._peg_._568 or 1600_._13_._peg_._894) and 1600_._13_._peg_._894.
- Phosphate + Maltose <-> D-Glucose + beta-D-Glucose 1-phosphate in the cytosol. Maltose:phosphate 1-beta-D-glucosyltransferase (EC 2.4.1.8), encoded by (1600_._13_._peg_._568 or 1600_._13_._peg_._894) and 1600_._13_._peg_._894.
- H2O + Trehalose 6-phosphate <-> D-Glucose + D-glucose-6-phosphate in the cytosol. alpha,alpha-Trehalose-6-phosphate phosphoglucohydrolase (EC 3.2.1.122, 3.2.1.93), encoded by 1600_._13_._peg_._915.
- H2O + Amylotriose <-> D-Glucose + Maltose in the cytosol. Maltodextrin glucosidase (maltotriose) (EC 2.4.1.8, 3.2.1.20), encoded by 1600_._13_._peg_._566.
- H2O + Maltose -> 2 D-Glucose in the cytosol. maltose glucohydrolase (EC 3.2.1.20), encoded by 1600_._13_._peg_._566 or 1600_._13_._peg_._1354 or 1600_._13_._peg_._1434.
- beta-D-Glucose 1-phosphate <-> beta-D-Glucose 6-phosphate in the cytosol. beta-D-Glucose 1-phosphate 1,6-phosphomutase (EC 5.4.2.6), encoded by 1600_._13_._peg_._569 or 1600_._13_._peg_._569.
- H+ + Glucose-1-phosphate + 1,3-Bisphospho-D-glycerate <-> 3-Phosphoglycerate + alpha-D-glucose-1,6-biphosphate in the cytosol. 3-phospho-D-glyceroyl-phosphate:alpha-D-glucose-1-phosphate 6-phosphotransferase (EC 2.7.1.106), encoded by 1600_._13_._peg_._69.
- H2O + maltose-6-phosphate -> D-Glucose + D-glucose-6-phosphate in the cytosol. Maltose-6'-phosphate 6-phosphoglucohydrolase (EC 3.2.1.122), encoded by 1600_._13_._peg_._984.

Genes: 1600_._13_._peg_._566, 1600_._13_._peg_._1354, 1600_._13_._peg_._1434, 1600_._13_._peg_._568, 1600_._13_._peg_._894, 1600_._13_._peg_._69, 1600_._13_._peg_._569, 1600_._13_._peg_._915, 1600_._13_._peg_._984